Biotin metabolism in Enterococcus faecium EnGen0375
Subsystem of AGORA2 Enterococcus faecium EnGen0375, a genome-scale metabolic model of Enterococcus faecium EnGen0375, version 2.01. It holds 3 reactions and 5 genes.

1. Biotin-amide amidohydrolase (BAAH)
   Biotin amide + Water <-> Biotin + Ammonium  (cytosol)
   Genes: I575_RS05035

2. biotin-carboxyl-carrier-protein:carbon-dioxide ligase (ADP-forming) (BTNCLi)
   Holocarboxylase (biotin covalent bound to Lys residue of apoC) + ATP + Bicarbonate -> ADP + Carboxybiotin-carboxyl-carrier protein + proton + hydrogenphosphate  (cytosol)
   Genes: (I575_RS17980 and unknown gene and I575_RS07680 and I575_RS17990) or WP_002348906.1

3. Biotinidase (Biotin) (BTND1), EC 3.5.1.12
   Biocytin + Water -> Biotin + L-lysine  (cytosol)
   Genes: I575_RS05035